L-lysine biosynthesis II in an organism or community that the file does not name
Subsystem of GCF_000154205.1_ASM15420v1_genomic (zimmmermann-kogadeeva-group/GEMsembler), a genome-scale metabolic model of an organism or community that the file does not name. It holds 7 reactions and 6 genes.

1. ATP:L-aspartate 4-phosphotransferase, EC 2.7.2.4
   ATP + L-Aspartate <=> ADP + 4-Phospho-L-aspartate  (cytosol)
   Genes: NZ_DS362245.1_37185_34771

2. L-Aspartate-4-semialdehyde:NADP+ oxidoreductase (phosphorylating), EC 1.2.1.11
   Phosphate + NADP + L-Aspartate4-semialdehyde <=> H+ + NADPH + 4-Phospho-L-aspartate  (cytosol)
   Genes: NZ_DS362233.1_25842_26834

3. L-Aspartate-4-semialdehyde hydro-lyase (adding pyruvate and cyclizing), EC 4.3.3.7, 4.2.1.52
   Pyruvate + L-Aspartate4-semialdehyde => H+ + H2O + (2S,4S)-4-Hydroxy-2,3,4,5-tetrahydrodipicolinate  (cytosol)
   Genes: NZ_DS362243.1_213307_212456

4. 2,3,4,5-Tetrahydrodipicolinate:NAD+ oxidoreductase, EC 1.17.1.8, 1.3.1.26
   H+ + NADH + (2S,4S)-4-Hydroxy-2,3,4,5-tetrahydrodipicolinate => H2O + NAD + tetrahydrodipicolinate  (cytosol)
   Genes: NZ_DS362239.1_126109_126855

5. 2,3,4,5-Tetrahydrodipicolinate:NADP+ oxidoreductase, EC 1.17.1.8, 1.3.1.26
   H+ + NADPH + (2S,4S)-4-Hydroxy-2,3,4,5-tetrahydrodipicolinate => H2O + NADP + tetrahydrodipicolinate  (cytosol)
   Genes: NZ_DS362239.1_126109_126855

6. LL-2,6-Diaminoheptanedioate 2-epimerase, EC 5.1.1.7
   LL-2,6-Diaminopimelate <=> meso-2,6-Diaminopimelate  (cytosol)
   Genes: NZ_DS362243.1_81158_80331

7. meso-2,6-diaminoheptanedioate carboxy-lyase (L-lysine-forming), EC 4.1.1.20
   H+ + meso-2,6-Diaminopimelate => CO2 + L-Lysine  (cytosol)
   Genes: NZ_DS362249.1_168461_167322